Path2Models BMID000000141093: Reactions with no subsystem (part 7 of 11)
Organism: Amycolatopsis mediterranei (strain U-32)
1150 reactions and 1431 genes.

593. MNXR63809_i, EC 2.3.1.-
   holo-[acyl-carrier protein] + malonyl-CoA ⇌ CoA + a malonate decarboxylase (malonyl form)  (intracellular)
   Genes: MetaCyc_GCZN_2105_MONOMER or MetaCyc_GCZN_3147_MONOMER

594. MNXR23978_i, EC 4.1.1.87
   H(+) + a malonate decarboxylase (malonyl form) ⇌ CO(2) + a malonate decarboxylase (acetyl form)  (intracellular)

595. MNXR23977_i, EC 2.3.1.187
   malonate(2-) + a malonate decarboxylase (acetyl form) ⇌ acetate + a malonate decarboxylase (malonyl form)  (intracellular)

596. citrate oxaloacetate-lyase (forming acetate from the pro-S carboxymethyl group of citrate), EC 4.1.3.6
   citrate ⇌ acetate + oxaloacetate  (intracellular)
   Genes: AMED_0078 or AMED_7131 or AMED_4853 or AMED_8426 or AMED_8451 or MetaCyc_GCZN_79_MONOMER or MetaCyc_GCZN_80_MONOMER or MetaCyc_GCZN_7073_MONOMER
   KEGG R00362

597. O3-acetyl-L-serine:thiosulfate 2-amino-2-carboxyethyltransferase (reducing, L-cysteine-forming), EC 2.5.1.47, 2.5.1.49, 4.2.99.8
   H(+) + thioredoxin + trioxidosulfanidosulfate(1-) + O-acetyl-L-serine zwitterion ⇌ thioredoxin disulfide + acetate + L-cysteine zwitterion + HSO(3)(-)  (intracellular)
   Genes: AMED_0505 or AMED_4039 or AMED_4762 or AMED_4795 or AMED_6227 or AMED_7711 or AMED_8291 or AMED_1934 or AMED_7929
   KEGG R04859

598. MNXR20754_i, EC 4.99.1.2
   H(+) + phenylmercury acetate ⇌ Hg(2+) + benzene + acetate  (intracellular)
   Genes: MetaCyc_GCZN_2696_MONOMER

599. MNXR20229_i, EC 2.8.3.10
   citrate + a [citrate-lyase] (acetyl form) ⇌ a [citrate-lyase] (citryl form) + acetate  (intracellular)
   Genes: MetaCyc_GCZN_79_MONOMER or MetaCyc_GCZN_80_MONOMER or MetaCyc_GCZN_7073_MONOMER

600. MNXR20228_i, EC 4.1.3.34
   oxaloacetate + a [citrate-lyase] (acetyl form) ⇌ a [citrate-lyase] (citryl form)  (intracellular)
   Genes: MetaCyc_GCZN_79_MONOMER or MetaCyc_GCZN_80_MONOMER or MetaCyc_GCZN_7073_MONOMER

601. O3-Acetyl-L-serine acetate-lyase (adding hydrogen sulfide), EC 2.5.1.47
   2 H(+) + acetate + L-selenocysteine zwitterion ⇌ H(+) + O-acetyl-L-serine zwitterion + hydrogen selenide  (intracellular)
   Genes: MetaCyc_GCZN_511_MONOMER or MetaCyc_GCZN_4013_MONOMER or MetaCyc_GCZN_4019_MONOMER or MetaCyc_GCZN_4731_MONOMER or MetaCyc_GCZN_4764_MONOMER or MetaCyc_GCZN_5086_MONOMER or MetaCyc_GCZN_6176_MONOMER or MetaCyc_GCZN_7645_MONOMER or MetaCyc_GCZN_8218_MONOMER
   KEGG R03601

602. MNXR20224_i, EC 6.2.1.22
   acetate + ATP + a [citrate-lyase] (thiol form) ⇌ diphosphate(3-) + AMP + a [citrate-lyase] (acetyl form)  (intracellular)

603. MNXR19391_i, EC 2.3.1.49
   S-acetylphosphopantotheine(2-) + a [citrate-lyase] (thiol form) ⇌ D-pantetheine 4'-phosphate + a [citrate-lyase] (acetyl form)  (intracellular)

604. MNXR20227_i, EC 3.1.2.16
   6 H2O + a [citrate-lyase] (acetyl form) ⇌ 6 acetate + a [citrate-lyase] (thiol form)  (intracellular)

605. (E)-Glutaconate CoA-transferase, EC 2.8.3.12
   acetate + trans-glutaconyl-CoA ⇌ acetyl-CoA(4-) + (E)-glutaconate(2-)  (intracellular)
   Genes: MetaCyc_GCZN_1864_MONOMER or MetaCyc_GCZN_1865_MONOMER
   KEGG R03884

606. MNXR19372_i, EC 2.3.1.128
   CoA + a ribosomal protein-N-acetyl-L-alanine ⇌ acetyl-CoA(4-) + a ribosomal protein-L-alanine  (intracellular)
   Genes: MetaCyc_GCZN_757_MONOMER or MetaCyc_GCZN_2477_MONOMER or MetaCyc_GCZN_6951_MONOMER or MetaCyc_GCZN_8236_MONOMER

607. MNXR63875_i, EC 6.4.1.2
   a biotinylated [BCCP dimer] + malonyl-CoA ⇌ a carboxylated-biotinylated [BCCP dimer] + acetyl-CoA(4-)  (intracellular)

608. MNXR20175_i, EC 6.3.4.14
   H(+) + a carboxylated-biotinylated [BCCP dimer] + ADP + phosphate ⇌ ATP + bicarbonate + a biotinylated [BCCP dimer]  (intracellular)

609. MNXR6776_i, EC 4.1.1.31
   oxaloacetate + phosphate ⇌ bicarbonate + phosphoenolpyruvate  (intracellular)

610. MNXR62608_i, EC 4.1.1.32
   CO(2) + phosphoenolpyruvate + IDP ⇌ ITP(3-) + oxaloacetate  (intracellular)
   Genes: MetaCyc_GCZN_9179_MONOMER

611. MNXR37177_i, EC 1.1.5.4
   a quinone + (S)-malate ⇌ a quinol + oxaloacetate  (intracellular)
   Genes: MetaCyc_GCZN_252_MONOMER or MetaCyc_GCZN_4612_MONOMER

612. NADPH:quinone oxidoreductase, EC 1.6.5.10, 1.6.5.2
   H(+) + a quinone + NADPH ⇌ a quinol + NADP(+)  (intracellular)
   Genes: MetaCyc_GCZN_5095_MONOMER
   KEGG R07359

613. MNXR64039_i, EC 1.1.1.100
   H(+) + a cis-delta13-3-oxo-C32:1-[acp] + NADPH ⇌ a cis-delta13-3-hydroxyC32:1-[acp] + NADP(+)  (intracellular)
   Genes: MetaCyc_GCZN_212_MONOMER or MetaCyc_GCZN_794_MONOMER or MetaCyc_GCZN_795_MONOMER or MetaCyc_GCZN_1338_MONOMER or MetaCyc_GCZN_1342_MONOMER or MetaCyc_GCZN_2356_MONOMER or MetaCyc_GCZN_2421_MONOMER or MetaCyc_GCZN_3000_MONOMER or MetaCyc_GCZN_3118_MONOMER or MetaCyc_GCZN_3135_MONOMER or MetaCyc_GCZN_3370_MONOMER or MetaCyc_GCZN_3797_MONOMER or MetaCyc_GCZN_3997_MONOMER or MetaCyc_GCZN_4022_MONOMER or MetaCyc_GCZN_4910_MONOMER or MetaCyc_GCZN_5058_MONOMER or MetaCyc_GCZN_5308_MONOMER or MetaCyc_GCZN_5663_MONOMER or MetaCyc_GCZN_8154_MONOMER or MetaCyc_GCZN_9160_MONOMER or MetaCyc_GCZN_9255_MONOMER

614. MNXR64024_i, EC 1.1.1.100
   H(+) + a cis,cis-delta5,23-3-oxo-C42:2-[acp] + NADPH ⇌ a cis,cis-delta5,23-3-hydroxyC42:2-[acp] + NADP(+)  (intracellular)
   Genes: MetaCyc_GCZN_212_MONOMER or MetaCyc_GCZN_794_MONOMER or MetaCyc_GCZN_795_MONOMER or MetaCyc_GCZN_1338_MONOMER or MetaCyc_GCZN_1342_MONOMER or MetaCyc_GCZN_2356_MONOMER or MetaCyc_GCZN_2421_MONOMER or MetaCyc_GCZN_3000_MONOMER or MetaCyc_GCZN_3118_MONOMER or MetaCyc_GCZN_3135_MONOMER or MetaCyc_GCZN_3370_MONOMER or MetaCyc_GCZN_3797_MONOMER or MetaCyc_GCZN_3997_MONOMER or MetaCyc_GCZN_4022_MONOMER or MetaCyc_GCZN_4910_MONOMER or MetaCyc_GCZN_5058_MONOMER or MetaCyc_GCZN_5308_MONOMER or MetaCyc_GCZN_5663_MONOMER or MetaCyc_GCZN_8154_MONOMER or MetaCyc_GCZN_9160_MONOMER or MetaCyc_GCZN_9255_MONOMER

615. MNXR23880_i, EC 1.3.1.39
   H(+) + NADPH + a trans tetradec-2-enoyl-[acp] ⇌ NADP(+) + a myristoyl-[acp]  (intracellular)

616. MNXR37325_i, EC 3.1.2.14
   H2O + a myristoyl-[acp] ⇌ myristate + holo-[acyl-carrier protein]  (intracellular)

617. MNXR62745_i, EC 3.1.2.14
   H2O + a docosapentaenoyl [acp] ⇌ all-cis-7,10,13,16,19-docosapentaenoate + holo-[acyl-carrier protein]  (intracellular)
   Genes: MetaCyc_GCZN_657_MONOMER

618. MNXR62724_i, EC 3.1.2.14
   H2O + a dihomo γ linolenoyl [acp] ⇌ H(+) + all-cis-icosa-8,11,14-trienoate + holo-[acyl-carrier protein]  (intracellular)
   Genes: MetaCyc_GCZN_657_MONOMER

619. MNXR37889_i, EC 3.1.2.14
   petroselinate + holo-[acyl-carrier protein] ⇌ a petroselinoyl-[acp] + H2O  (intracellular)
   Genes: MetaCyc_GCZN_657_MONOMER

620. MNXR63775_i, EC 3.1.2.14
   H2O + a stearoyl-[acp] ⇌ H(+) + stearate + holo-[acyl-carrier protein]  (intracellular)
   Genes: MetaCyc_GCZN_657_MONOMER

621. MNXR36854_i, EC 3.1.2.14
   H2O + an oleoyl-[acp] ⇌ oleate + holo-[acyl-carrier protein]  (intracellular)

622. MNXR37931_i
   a cis-Δ3-decenoyl-[acp] + a malonyl-[acp] ⇌ a 3-oxo-cis-Δ5-dodecenoyl-[acp] + CO(2) + holo-[acyl-carrier protein]  (intracellular)

623. MNXR62871_i, EC 4.1.1.-
   H(+) + 3-oxo monocarboxylic acid ⇌ CO(2) + methyl ketone  (intracellular)

624. MNXR63219_i
   H(+) + a 2(R)-hydroperoxy fatty acid ⇌ CO(2) + H2O + fatty aldehyde  (intracellular)

625. MNXR61625_i
   CoA + 2-oxoglutarate + NAD(+) ⇌ NADH(2-) + CO(2) + succinyl-CoA  (intracellular)
   Genes: MetaCyc_GCZN_348_MONOMER or MetaCyc_GCZN_2172_MONOMER

626. MNXR64187_i, EC 6.2.1.5
   ADP + phosphate + succinyl-CoA ⇌ CoA + succinate(2-) + ATP  (intracellular)
   Genes: MetaCyc_GCZN_811_MONOMER or MetaCyc_GCZN_812_MONOMER or MetaCyc_GCZN_4542_MONOMER or MetaCyc_GCZN_4543_MONOMER

627. R02508, EC 2.5.1.48
   H(+) + succinate(2-) + cystathionine ⇌ L-cysteine zwitterion + O-succinyl-L-homoserinate(1-)  (intracellular)
   Genes: AMED_0062 or AMED_8104
   KEGG R02508

628. MNXR21031_i
   (5-hydroxyindol-3-yl)acetaldehyde + L-cysteine zwitterion ⇌ 5-hydroxyindole thiazolidine carboxylate + H2O  (intracellular)

629. MNXR20243_i, EC 2.5.1.-
   O-phosphonato-L-homoserine(2-) + L-cysteine zwitterion ⇌ L-cystathionine dizwitterion + phosphate  (intracellular)
   Genes: MetaCyc_GCZN_63_MONOMER or MetaCyc_GCZN_7672_MONOMER or MetaCyc_GCZN_8034_MONOMER

630. MNXR61980_i, EC 2.3.1.46
   CoA + O-succinyl-L-homoserinate(1-) ⇌ L-homoserine zwitterion + succinyl-CoA  (intracellular)

631. MNXR64188_i, EC 6.2.1.4
   H(+) + CoA + succinate(2-) + GTP ⇌ GDP(2-) + phosphate + succinyl-CoA  (intracellular)
   Genes: MetaCyc_GCZN_811_MONOMER or MetaCyc_GCZN_812_MONOMER or MetaCyc_GCZN_4542_MONOMER or MetaCyc_GCZN_4543_MONOMER

632. MNXR64155_i, EC 2.8.3.5
   acetoacetate + succinyl-CoA ⇌ succinate(2-) + acetoacetyl-CoA  (intracellular)

633. MNXR61848_i, EC 6.2.1.16
   diphosphate(3-) + AMP + acetoacetyl-CoA ⇌ CoA + acetoacetate + ATP  (intracellular)
   Genes: MetaCyc_GCZN_276_MONOMER or MetaCyc_GCZN_3258_MONOMER

634. MNXR20687_i
   acetoacetate + L-3-aminobutanoyl-CoA(3-) ⇌ acetyl-CoA(4-) + (5S)-5-amino-3-oxohexanoic acid zwitterion  (intracellular)

635. MNXR62395_i, EC 2.3.1.194
   H(+) + acetyl-CoA(4-) + malonyl-CoA ⇌ CoA + CO(2) + acetoacetyl-CoA  (intracellular)
   Genes: MetaCyc_GCZN_276_MONOMER or MetaCyc_GCZN_3258_MONOMER

636. MNXR61623_i, EC 2.8.3.9
   acetoacetate + butanoyl-CoA ⇌ butyrate + acetoacetyl-CoA  (intracellular)

637. MNXR61851_i, EC 2.3.1.9
   CoA + acetoacetyl-CoA ⇌ 2 acetyl-CoA(4-)  (intracellular)
   Genes: MetaCyc_GCZN_1586_MONOMER or MetaCyc_GCZN_2546_MONOMER or MetaCyc_GCZN_2551_MONOMER or MetaCyc_GCZN_3369_MONOMER or MetaCyc_GCZN_3818_MONOMER or MetaCyc_GCZN_3834_MONOMER or MetaCyc_GCZN_6897_MONOMER or MetaCyc_GCZN_7142_MONOMER or MetaCyc_GCZN_7827_MONOMER or MetaCyc_GCZN_8038_MONOMER or MetaCyc_GCZN_9161_MONOMER

638. Acetyl-CoA:N-hydroxyarylamine O-acetyltransferase, EC 2.3.1.118
   CoA + N-acetoxyarylamine ⇌ an N-hydroxy-arylamine + acetyl-CoA(4-)  (intracellular)
   Genes: MetaCyc_GCZN_388_MONOMER or MetaCyc_GCZN_7642_MONOMER or MetaCyc_GCZN_8405_MONOMER
   KEGG R08386

639. MNXR1304_i, EC 2.3.1.7
   (R)-carnitine + acetyl-CoA(4-) ⇌ O-acetylcarnitine + CoA  (intracellular)
   Genes: MetaCyc_GCZN_6851_MONOMER

640. Acetyl-CoA:kanamycin-B N6'-acetyltransferase, EC 2.3.1.82
   H(+) + CoA + N(6')-acetylkanamycin B(4+) ⇌ acetyl-CoA(4-) + kanamycin B(5+)  (intracellular)
   Genes: MetaCyc_GCZN_1915_MONOMER or MetaCyc_GCZN_5200_MONOMER
   KEGG R01889

641. MNXR62625_i, EC 2.3.1.9
   CoA + β-ketovaleryl-CoA ⇌ acetyl-CoA(4-) + propanoyl-CoA  (intracellular)
   Genes: MetaCyc_GCZN_1586_MONOMER or MetaCyc_GCZN_2546_MONOMER or MetaCyc_GCZN_2551_MONOMER or MetaCyc_GCZN_3369_MONOMER or MetaCyc_GCZN_3818_MONOMER or MetaCyc_GCZN_3834_MONOMER or MetaCyc_GCZN_6897_MONOMER or MetaCyc_GCZN_7142_MONOMER or MetaCyc_GCZN_7827_MONOMER or MetaCyc_GCZN_8038_MONOMER or MetaCyc_GCZN_9161_MONOMER

642. MNXR62077_i, EC 6.2.1.17
   diphosphate(3-) + AMP + propanoyl-CoA ⇌ CoA + ATP + propionate  (intracellular)
   Genes: MetaCyc_GCZN_8191_MONOMER

643. MNXR63690_i, EC 1.3.1.84
   H(+) + NADPH + acryloyl-CoA(4-) ⇌ NADP(+) + propanoyl-CoA  (intracellular)
   Genes: MetaCyc_GCZN_8191_MONOMER

644. MNXR63654_i
   H(+) + CoA + ATP + NADPH + 3-hydroxypropanoate ⇌ diphosphate(3-) + AMP + H2O + NADP(+) + propanoyl-CoA  (intracellular)
   Genes: MetaCyc_GCZN_8191_MONOMER

645. MNXR62028_i, EC 2.3.1.9
   CoA + 2-methylacetoacetyl-CoA(4-) ⇌ acetyl-CoA(4-) + propanoyl-CoA  (intracellular)
   Genes: MetaCyc_GCZN_1586_MONOMER or MetaCyc_GCZN_2546_MONOMER or MetaCyc_GCZN_2551_MONOMER or MetaCyc_GCZN_3369_MONOMER or MetaCyc_GCZN_3818_MONOMER or MetaCyc_GCZN_3834_MONOMER or MetaCyc_GCZN_6897_MONOMER or MetaCyc_GCZN_7142_MONOMER or MetaCyc_GCZN_7827_MONOMER or MetaCyc_GCZN_8038_MONOMER or MetaCyc_GCZN_9161_MONOMER

646. MNXR62675_i, EC 1.2.1.-
   H(+) + NADH(2-) + propanoyl-CoA ⇌ CoA + NAD(+) + propanal  (intracellular)

647. MNXR23934_i, EC 1.3.1.9
   H(+) + NADH(2-) + a trans-octadec-2-enoyl-[acp] ⇌ a stearoyl-[acp] + NAD(+)  (intracellular)

648. RXN3O-5293
   a stearoyl-[acp] + NADP(+) ⇌ a trans-octadec-2-enoyl-[acp] + NADPH + H(+)  (intracellular)

649. MNXR21503_i
   H(+) + NADH(2-) + 3-dehydrocholate ⇌ isocholate + NAD(+)  (intracellular)

650. MNXR22917_i, EC 1.8.1.4
   H(+) + NADH(2-) + a [2-oxoglutarate dehydrogenase E2 protein] N6-lipoyl-L-lysine ⇌ a [2-oxoglutarate dehydrogenase E2 protein] N6-dihydrolipoyl-L-lysine + NAD(+)  (intracellular)
   Genes: MetaCyc_GCZN_348_MONOMER or MetaCyc_GCZN_928_MONOMER or MetaCyc_GCZN_2098_MONOMER or MetaCyc_GCZN_2172_MONOMER or MetaCyc_GCZN_2173_MONOMER or MetaCyc_GCZN_3494_MONOMER or MetaCyc_GCZN_6876_MONOMER

651. MNXR63852_i, EC 2.3.1.61
   H(+) + a [2-oxoglutarate dehydrogenase E2 protein] N6-dihydrolipoyl-L-lysine + succinyl-CoA ⇌ CoA + a [2-oxoglutarate dehydrogenase E2 protein] N6-S-succinyldihydrolipoyl-L-lysine  (intracellular)
   Genes: MetaCyc_GCZN_348_MONOMER or MetaCyc_GCZN_2172_MONOMER

652. MNXR19607_i, EC 1.2.4.2
   2 H(+) + a [2-oxoglutarate dehydrogenase E2 protein] N6-lipoyl-L-lysine + 2-oxoglutarate ⇌ a [2-oxoglutarate dehydrogenase E2 protein] N6-S-succinyldihydrolipoyl-L-lysine + CO(2)  (intracellular)
   Genes: MetaCyc_GCZN_348_MONOMER or MetaCyc_GCZN_1557_MONOMER or MetaCyc_GCZN_2172_MONOMER or MetaCyc_GCZN_5534_MONOMER or MetaCyc_GCZN_7881_MONOMER or MetaCyc_GCZN_8548_MONOMER

653. 1-Carboxyvinyl carboxyphosphonate phosphorylmutase (decarboxylating), EC 2.7.8.23
   H(+) + 1-carboxylatovinyl carboxylatophosphonate(3-) ⇌ CO(2) + 3-[hydroxy(oxido)phosphoranyl]pyruvate(2-)  (intracellular)
   Genes: MetaCyc_GCZN_1591_MONOMER or MetaCyc_GCZN_3173_MONOMER
   KEGG R05165

654. MNXR20554_i, EC 1.2.4.4
   (S)-3-methyl-2-oxovalerate + an [apo BCAA dehydrogenase E2 protein] N6-lipoyl-L-lysine ⇌ [lipoamide acyltransferase] N6-S-[2-methylbutanoyl]dihydrolipoyl-L-lysine + CO(2)  (intracellular)

655. MNXR37192_i, EC 2.3.1.168
   2-methylbutanoyl-CoA + an [apo BCAA dehydrogenase E2 protein] N6-dihydrolipoyl-L-lysine ⇌ [lipoamide acyltransferase] N6-S-[2-methylbutanoyl]dihydrolipoyl-L-lysine + CoA  (intracellular)

656. (S)-3-methyl-2-oxopentanoate:NAD+ 2-oxidoreductase (CoA-methylbutanoylating), EC 1.2.1.-, 1.2.1.25
   CoA + (S)-3-methyl-2-oxovalerate + NAD(+) ⇌ NADH(2-) + CO(2) + 2-methylbutanoyl-CoA  (intracellular)
   Genes: MetaCyc_GCZN_7064_MONOMER
   KEGG R03171

657. 2-oxoglutarate:oxygen oxidoreductase (decarboxylating, ethylene-forming), EC 1.13.12.19
   2 H(+) + 2-oxoglutarate + dioxygen ⇌ 3 CO(2) + H2O + ethene  (intracellular)
   KEGG R09784

658. MNXR9564_i, EC 1.14.11.34
   H(+) + N(omega)-hydroxyarginine + CO(2) + succinate(2-) ⇌ 2-oxoglutarate + dioxygen + L-argininium(1+)  (intracellular)

659. L-glutamate:ferredoxin oxidoreductase (deaminating), EC 1.4.7.1
   3 H(+) + NH4(+) + 2 reduced ferredoxin + 2-oxoglutarate ⇌ 2 oxidized ferredoxin + H2O + L-glutamate  (intracellular)
   Genes: MetaCyc_GCZN_2304_MONOMER or MetaCyc_GCZN_2305_MONOMER or MetaCyc_GCZN_3528_MONOMER or MetaCyc_GCZN_4721_MONOMER or MetaCyc_GCZN_6977_MONOMER or MetaCyc_GCZN_6978_MONOMER
   KEGG R10086

660. plastocyanin:ferredoxin oxidoreductase (light-dependent), EC 1.97.1.12
   reduced ferredoxin + an oxidized plastocyanin ⇌ oxidized ferredoxin + hnu + a reduced plastocyanin  (intracellular)
   KEGG R09542

661. MNXR26753_i, EC 1.10.3.9
   2 plastoquinol-9 + dioxygen ⇌ 2 plastoquinone-9 + 2 H2O + 4 hnu  (intracellular)

662. MNXR22015_i, EC 1.3.5.5
   plastoquinol-9 + 9,9',15-tri-cis-zeta-carotene ⇌ plastoquinone-9 + 15,9'-di-cis-phytofluene  (intracellular)
   Genes: MetaCyc_GCZN_2321_MONOMER or MetaCyc_GCZN_4009_MONOMER or MetaCyc_GCZN_4055_MONOMER or MetaCyc_GCZN_5701_MONOMER

663. MNXR22014_i, EC 1.3.5.5
   plastoquinol-9 + 15,9'-di-cis-phytofluene ⇌ plastoquinone-9 + 15-cis-phytoene  (intracellular)
   Genes: MetaCyc_GCZN_2321_MONOMER or MetaCyc_GCZN_4009_MONOMER or MetaCyc_GCZN_4055_MONOMER or MetaCyc_GCZN_5701_MONOMER

664. MNXR21412_i, EC 1.3.5.5
   2 plastoquinol-9 + 9,9',15-tri-cis-zeta-carotene ⇌ 2 plastoquinone-9 + 15-cis-phytoene  (intracellular)
   Genes: MetaCyc_GCZN_2321_MONOMER or MetaCyc_GCZN_4009_MONOMER or MetaCyc_GCZN_4055_MONOMER or MetaCyc_GCZN_5701_MONOMER

665. Plastoquinol:oxidized-plastocyanin oxidoreductase, EC 1.10.9.1, 1.10.99.1
   2 H(+) + plastoquinol-9 + 2 an oxidized plastocyanin ⇌ 4 H(+) + plastoquinone-9 + 2 a reduced plastocyanin  (intracellular)
   KEGG R08409

666. MNXR62581_i, EC 1.6.5.2
   H(+) + plastoquinone-9 + NADPH ⇌ plastoquinol-9 + NADP(+)  (intracellular)

667. MNXR37828_i, EC 1.14.13.-
   3 H(+) + NADP(+) + divinyl protochlorophyllide a ⇌ NADPH + 131-oxo-magnesium-protoporphyrin IX 13-monomethyl ester  (intracellular)

668. MNXR37827_i, EC 1.14.13.-
   3 H(+) + NADP(+) + 131-oxo-magnesium-protoporphyrin IX 13-monomethyl ester ⇌ NADPH + 131-hydroxy-magnesium-protoporphyrin IX 13-monomethyl ester  (intracellular)

669. MNXR52397_i, EC 1.14.13.-
   H2O + NADPH + magnesium-protoporphyrin IX 13-monomethyl ester ⇌ 3 H(+) + NADP(+) + 131-hydroxy-magnesium-protoporphyrin IX 13-monomethyl ester  (intracellular)

670. MNXR23888_i, EC 1.1.1.100
   H(+) + a 3-oxo-petroslinoyl-[acp] + NADPH ⇌ a (R)-3-hydroxypetroselinoyl-[acp] + NADP(+)  (intracellular)
   Genes: MetaCyc_GCZN_212_MONOMER or MetaCyc_GCZN_794_MONOMER or MetaCyc_GCZN_795_MONOMER or MetaCyc_GCZN_1338_MONOMER or MetaCyc_GCZN_1342_MONOMER or MetaCyc_GCZN_2356_MONOMER or MetaCyc_GCZN_2421_MONOMER or MetaCyc_GCZN_3000_MONOMER or MetaCyc_GCZN_3118_MONOMER or MetaCyc_GCZN_3135_MONOMER or MetaCyc_GCZN_3370_MONOMER or MetaCyc_GCZN_3797_MONOMER or MetaCyc_GCZN_3997_MONOMER or MetaCyc_GCZN_4022_MONOMER or MetaCyc_GCZN_4910_MONOMER or MetaCyc_GCZN_5058_MONOMER or MetaCyc_GCZN_5308_MONOMER or MetaCyc_GCZN_5663_MONOMER or MetaCyc_GCZN_8154_MONOMER or MetaCyc_GCZN_9160_MONOMER or MetaCyc_GCZN_9255_MONOMER

671. MNXR23889_i, EC 4.2.1.-
   a petrosel-2-enoyl-[acp] + H2O ⇌ a (R)-3-hydroxypetroselinoyl-[acp]  (intracellular)

672. MNXR64017_i, EC 1.1.1.100
   H(+) + a cis,cis-delta15,33-3-oxo-C52:2-[acp] + NADPH ⇌ a cis,cis-delta15,33-3-hydroxy C52:2-[acp] + NADP(+)  (intracellular)
   Genes: MetaCyc_GCZN_212_MONOMER or MetaCyc_GCZN_794_MONOMER or MetaCyc_GCZN_795_MONOMER or MetaCyc_GCZN_1338_MONOMER or MetaCyc_GCZN_1342_MONOMER or MetaCyc_GCZN_2356_MONOMER or MetaCyc_GCZN_2421_MONOMER or MetaCyc_GCZN_3000_MONOMER or MetaCyc_GCZN_3118_MONOMER or MetaCyc_GCZN_3135_MONOMER or MetaCyc_GCZN_3370_MONOMER or MetaCyc_GCZN_3797_MONOMER or MetaCyc_GCZN_3997_MONOMER or MetaCyc_GCZN_4022_MONOMER or MetaCyc_GCZN_4910_MONOMER or MetaCyc_GCZN_5058_MONOMER or MetaCyc_GCZN_5308_MONOMER or MetaCyc_GCZN_5663_MONOMER or MetaCyc_GCZN_8154_MONOMER or MetaCyc_GCZN_9160_MONOMER or MetaCyc_GCZN_9255_MONOMER

673. MNXR19616_i, EC 1.1.1.100
   H(+) + NADPH + a 3-oxoacyl-[acp] ⇌ NADP(+) + a (3R)-3-hydroxyacyl-[acyl-carrier protein]  (intracellular)
   Genes: MetaCyc_GCZN_212_MONOMER or MetaCyc_GCZN_755_MONOMER or MetaCyc_GCZN_794_MONOMER or MetaCyc_GCZN_795_MONOMER or MetaCyc_GCZN_1338_MONOMER or MetaCyc_GCZN_1342_MONOMER or MetaCyc_GCZN_1470_MONOMER or MetaCyc_GCZN_2356_MONOMER or MetaCyc_GCZN_2421_MONOMER or MetaCyc_GCZN_2555_MONOMER or MetaCyc_GCZN_3000_MONOMER or MetaCyc_GCZN_3091_MONOMER or MetaCyc_GCZN_3118_MONOMER or MetaCyc_GCZN_3135_MONOMER or MetaCyc_GCZN_3260_MONOMER or MetaCyc_GCZN_3370_MONOMER or MetaCyc_GCZN_3432_MONOMER or MetaCyc_GCZN_3797_MONOMER or MetaCyc_GCZN_3863_MONOMER or MetaCyc_GCZN_3978_MONOMER or MetaCyc_GCZN_3992_MONOMER or MetaCyc_GCZN_3997_MONOMER or MetaCyc_GCZN_4022_MONOMER or MetaCyc_GCZN_4910_MONOMER or MetaCyc_GCZN_5058_MONOMER or MetaCyc_GCZN_5308_MONOMER or MetaCyc_GCZN_5663_MONOMER or MetaCyc_GCZN_5909_MONOMER or MetaCyc_GCZN_6924_MONOMER or MetaCyc_GCZN_7065_MONOMER or MetaCyc_GCZN_8154_MONOMER or MetaCyc_GCZN_8170_MONOMER or MetaCyc_GCZN_8333_MONOMER or MetaCyc_GCZN_8421_MONOMER or MetaCyc_GCZN_9160_MONOMER or MetaCyc_GCZN_9255_MONOMER

674. MNXR19611_i, EC 4.2.1.59
   H2O + a trans-2-enoyl-[acyl-carrier protein] ⇌ a (3R)-3-hydroxyacyl-[acyl-carrier protein]  (intracellular)
   Genes: MetaCyc_GCZN_755_MONOMER or MetaCyc_GCZN_1470_MONOMER or MetaCyc_GCZN_2555_MONOMER or MetaCyc_GCZN_3091_MONOMER or MetaCyc_GCZN_3260_MONOMER or MetaCyc_GCZN_3432_MONOMER or MetaCyc_GCZN_3863_MONOMER or MetaCyc_GCZN_3978_MONOMER or MetaCyc_GCZN_3992_MONOMER or MetaCyc_GCZN_5909_MONOMER or MetaCyc_GCZN_6924_MONOMER or MetaCyc_GCZN_7065_MONOMER or MetaCyc_GCZN_8170_MONOMER or MetaCyc_GCZN_8333_MONOMER or MetaCyc_GCZN_8421_MONOMER

675. MNXR21506_i, EC 1.1.1.100
   H(+) + a 3-oxo-glutaryl-[acp] methyl ester + NADPH ⇌ a 3R-hydroxyglutaryl-[acp] methyl ester + NADP(+)  (intracellular)
   Genes: MetaCyc_GCZN_794_MONOMER or MetaCyc_GCZN_795_MONOMER

676. MNXR21507_i, EC 4.2.1.59
   a 3R-hydroxyglutaryl-[acp] methyl ester ⇌ an enoylglutaryl-[acp] methyl ester + H2O  (intracellular)

677. MNXR64080_i, EC 1.1.1.100
   H(+) + a cis-delta5-3-oxo-C24:1-[acp] + NADPH ⇌ a cis-delta5-3-hydroxyC24:1-[acp] + NADP(+)  (intracellular)
   Genes: MetaCyc_GCZN_212_MONOMER or MetaCyc_GCZN_794_MONOMER or MetaCyc_GCZN_795_MONOMER or MetaCyc_GCZN_1338_MONOMER or MetaCyc_GCZN_1342_MONOMER or MetaCyc_GCZN_2356_MONOMER or MetaCyc_GCZN_2421_MONOMER or MetaCyc_GCZN_3000_MONOMER or MetaCyc_GCZN_3118_MONOMER or MetaCyc_GCZN_3135_MONOMER or MetaCyc_GCZN_3370_MONOMER or MetaCyc_GCZN_3797_MONOMER or MetaCyc_GCZN_3997_MONOMER or MetaCyc_GCZN_4022_MONOMER or MetaCyc_GCZN_4910_MONOMER or MetaCyc_GCZN_5058_MONOMER or MetaCyc_GCZN_5308_MONOMER or MetaCyc_GCZN_5663_MONOMER or MetaCyc_GCZN_8154_MONOMER or MetaCyc_GCZN_9160_MONOMER or MetaCyc_GCZN_9255_MONOMER

678. (6E)-8-oxogeraniol:NADP+ oxidoreductase, EC 1.1.1.-, 1.1.1.324
   H(+) + (6E)-8-oxogeranial + NADPH ⇌ (6E)-8-oxogeraniol + NADP(+)  (intracellular)
   KEGG R09929

679. (6E)-8-hydroxygeranial:NADP+ oxidoreductase, EC 1.1.1.-, 1.1.1.324
   H(+) + (6E)-8-oxogeranial + NADPH ⇌ (6E)-8-hydroxygeranial + NADP(+)  (intracellular)
   KEGG R09927

680. MNXR62989_i, EC 1.1.1.100
   H(+) + NADPH + 3-oxo-docosapentaenoyl-CoA ⇌ NADP(+) + 3-hydroxy-docosapentaenoyl-CoA  (intracellular)
   Genes: MetaCyc_GCZN_212_MONOMER or MetaCyc_GCZN_794_MONOMER or MetaCyc_GCZN_795_MONOMER or MetaCyc_GCZN_1338_MONOMER or MetaCyc_GCZN_1342_MONOMER or MetaCyc_GCZN_2356_MONOMER or MetaCyc_GCZN_2421_MONOMER or MetaCyc_GCZN_3000_MONOMER or MetaCyc_GCZN_3118_MONOMER or MetaCyc_GCZN_3135_MONOMER or MetaCyc_GCZN_3370_MONOMER or MetaCyc_GCZN_3797_MONOMER or MetaCyc_GCZN_3997_MONOMER or MetaCyc_GCZN_4022_MONOMER or MetaCyc_GCZN_4910_MONOMER or MetaCyc_GCZN_5058_MONOMER or MetaCyc_GCZN_5308_MONOMER or MetaCyc_GCZN_5663_MONOMER or MetaCyc_GCZN_8154_MONOMER or MetaCyc_GCZN_9160_MONOMER or MetaCyc_GCZN_9255_MONOMER

681. MNXR64056_i, EC 1.1.1.100
   H(+) + a cis,cis-delta7,25-3-oxo-C44:2-[acp] + NADPH ⇌ a cis,cis-delta7,25-3-hydroxyC44:2-[acp] + NADP(+)  (intracellular)
   Genes: MetaCyc_GCZN_212_MONOMER or MetaCyc_GCZN_794_MONOMER or MetaCyc_GCZN_795_MONOMER or MetaCyc_GCZN_1338_MONOMER or MetaCyc_GCZN_1342_MONOMER or MetaCyc_GCZN_2356_MONOMER or MetaCyc_GCZN_2421_MONOMER or MetaCyc_GCZN_3000_MONOMER or MetaCyc_GCZN_3118_MONOMER or MetaCyc_GCZN_3135_MONOMER or MetaCyc_GCZN_3370_MONOMER or MetaCyc_GCZN_3797_MONOMER or MetaCyc_GCZN_3997_MONOMER or MetaCyc_GCZN_4022_MONOMER or MetaCyc_GCZN_4910_MONOMER or MetaCyc_GCZN_5058_MONOMER or MetaCyc_GCZN_5308_MONOMER or MetaCyc_GCZN_5663_MONOMER or MetaCyc_GCZN_8154_MONOMER or MetaCyc_GCZN_9160_MONOMER or MetaCyc_GCZN_9255_MONOMER

682. MNXR62742_i, EC 1.1.1.100
   H(+) + NADPH + a 3-oxo-docosapentaenoyl [acp] ⇌ NADP(+) + 3R-hydroxy-docosapentaenoyl [acp]  (intracellular)
   Genes: MetaCyc_GCZN_212_MONOMER or MetaCyc_GCZN_755_MONOMER or MetaCyc_GCZN_794_MONOMER or MetaCyc_GCZN_795_MONOMER or MetaCyc_GCZN_1338_MONOMER or MetaCyc_GCZN_1342_MONOMER or MetaCyc_GCZN_1470_MONOMER or MetaCyc_GCZN_2356_MONOMER or MetaCyc_GCZN_2421_MONOMER or MetaCyc_GCZN_2555_MONOMER or MetaCyc_GCZN_3000_MONOMER or MetaCyc_GCZN_3091_MONOMER or MetaCyc_GCZN_3118_MONOMER or MetaCyc_GCZN_3135_MONOMER or MetaCyc_GCZN_3260_MONOMER or MetaCyc_GCZN_3370_MONOMER or MetaCyc_GCZN_3432_MONOMER or MetaCyc_GCZN_3797_MONOMER or MetaCyc_GCZN_3863_MONOMER or MetaCyc_GCZN_3978_MONOMER or MetaCyc_GCZN_3992_MONOMER or MetaCyc_GCZN_3997_MONOMER or MetaCyc_GCZN_4022_MONOMER or MetaCyc_GCZN_4910_MONOMER or MetaCyc_GCZN_5058_MONOMER or MetaCyc_GCZN_5308_MONOMER or MetaCyc_GCZN_5663_MONOMER or MetaCyc_GCZN_5909_MONOMER or MetaCyc_GCZN_6924_MONOMER or MetaCyc_GCZN_7065_MONOMER or MetaCyc_GCZN_8154_MONOMER or MetaCyc_GCZN_8170_MONOMER or MetaCyc_GCZN_8333_MONOMER or MetaCyc_GCZN_8421_MONOMER or MetaCyc_GCZN_9160_MONOMER or MetaCyc_GCZN_9255_MONOMER

683. MNXR20969_i, EC 1.1.1.100
   H(+) + a 3-oxo-cis-Δ9-hexadecenoyl-[acp] + NADPH ⇌ a 3R-hydroxy cis Δ9-hexadecenoyl-[acp] + NADP(+)  (intracellular)
   Genes: MetaCyc_GCZN_212_MONOMER or MetaCyc_GCZN_794_MONOMER or MetaCyc_GCZN_795_MONOMER or MetaCyc_GCZN_1338_MONOMER or MetaCyc_GCZN_1342_MONOMER or MetaCyc_GCZN_2356_MONOMER or MetaCyc_GCZN_2421_MONOMER or MetaCyc_GCZN_3000_MONOMER or MetaCyc_GCZN_3118_MONOMER or MetaCyc_GCZN_3135_MONOMER or MetaCyc_GCZN_3370_MONOMER or MetaCyc_GCZN_3797_MONOMER or MetaCyc_GCZN_3997_MONOMER or MetaCyc_GCZN_4022_MONOMER or MetaCyc_GCZN_4910_MONOMER or MetaCyc_GCZN_5058_MONOMER or MetaCyc_GCZN_5308_MONOMER or MetaCyc_GCZN_5663_MONOMER or MetaCyc_GCZN_8154_MONOMER or MetaCyc_GCZN_9160_MONOMER or MetaCyc_GCZN_9255_MONOMER

684. MNXR20970_i, EC 4.2.1.59
   a 3R-hydroxy cis Δ9-hexadecenoyl-[acp] ⇌ a trans-Δ3-cis-Δ9-hexadecenoyl-[acp] + H2O  (intracellular)

685. MNXR62516_i, EC 1.2.1.-
   H(+) + H(+) + apo-4'-lycopenoate + NADPH ⇌ apo-4'-lycopenal + H2O + NADP(+)  (intracellular)
   Genes: MetaCyc_GCZN_73_MONOMER or MetaCyc_GCZN_1409_MONOMER or MetaCyc_GCZN_3262_MONOMER or MetaCyc_GCZN_5777_MONOMER or MetaCyc_GCZN_6791_MONOMER or MetaCyc_GCZN_7151_MONOMER

686. RXN-14023
   glycolaldehyde + H(+) + NADPH ⇌ ethylene glycol + NADP(+)  (intracellular)
   Genes: MetaCyc_GCZN_73_MONOMER or MetaCyc_GCZN_1409_MONOMER or MetaCyc_GCZN_3262_MONOMER or MetaCyc_GCZN_5777_MONOMER or MetaCyc_GCZN_6791_MONOMER or MetaCyc_GCZN_7151_MONOMER

687. Secondary alcohol:NADP+ oxidoreductase, EC 1.1.1.184
   H(+) + NADPH + ketone ⇌ a secondary alcohol + NADP(+)  (intracellular)
   Genes: MetaCyc_GCZN_1941_MONOMER
   KEGG R03557

688. Secondary_alcohol:NAD+ oxidoreductase, EC 1.1.1.1, 1.1.1.-
   H(+) + NADH(2-) + ketone ⇌ a secondary alcohol + NAD(+)  (intracellular)
   Genes: MetaCyc_GCZN_451_MONOMER or MetaCyc_GCZN_878_MONOMER or MetaCyc_GCZN_3383_MONOMER or MetaCyc_GCZN_3437_MONOMER or MetaCyc_GCZN_3493_MONOMER or MetaCyc_GCZN_3976_MONOMER or MetaCyc_GCZN_4306_MONOMER or MetaCyc_GCZN_7314_MONOMER or MetaCyc_GCZN_8318_MONOMER
   KEGG R00624

689. MNXR20704_i, EC 1.2.1.3
   H2O + octanal + NAD(+) ⇌ 2 H(+) + NADH(2-) + octanoate  (intracellular)
   Genes: MetaCyc_GCZN_73_MONOMER or MetaCyc_GCZN_1409_MONOMER or MetaCyc_GCZN_3262_MONOMER or MetaCyc_GCZN_5777_MONOMER or MetaCyc_GCZN_6791_MONOMER or MetaCyc_GCZN_7151_MONOMER

690. MNXR22348_i
   NADH(2-) + H2O ⇌ (6S)-6beta-hydroxy-1,4,5,6-tetrahydronicotinamide adenine dinucleotide  (intracellular)

691. MNXR24110_i, EC 1.8.1.4
   H(+) + NADH(2-) + a [pyruvate dehydrogenase E2 protein] N6-lipoyl-L-lysine ⇌ a [pyruvate dehydrogenase E2 protein] N6-dihydrolipoyl-L-lysine + NAD(+)  (intracellular)
   Genes: MetaCyc_GCZN_928_MONOMER or MetaCyc_GCZN_2098_MONOMER or MetaCyc_GCZN_2173_MONOMER or MetaCyc_GCZN_3295_MONOMER or MetaCyc_GCZN_3494_MONOMER or MetaCyc_GCZN_4503_MONOMER or MetaCyc_GCZN_6511_MONOMER or MetaCyc_GCZN_6876_MONOMER

692. MNXR24111_i, EC 2.3.1.12
   CoA + a [pyruvate dehydrogenase E2 protein] N6-S-acetyldihydrolipoyl-L-lysine ⇌ a [pyruvate dehydrogenase E2 protein] N6-dihydrolipoyl-L-lysine + acetyl-CoA(4-)  (intracellular)
   Genes: MetaCyc_GCZN_3295_MONOMER or MetaCyc_GCZN_4503_MONOMER or MetaCyc_GCZN_6511_MONOMER or MetaCyc_GCZN_7507_MONOMER or MetaCyc_GCZN_9145_MONOMER

693. MNXR55229_i
   3 H(+) + acetyl-CoA(4-) + 3-hydroxyadipyl-CoA ⇌ CoA + 2-[(1R,6S)-1,6-dihydroxycyclohexa-2,4-dien-1-yl]acetyl-coA + 2 H2O  (intracellular)
   Genes: MetaCyc_GCZN_5309_MONOMER or MetaCyc_GCZN_7141_MONOMER or MetaCyc_GCZN_7147_MONOMER

694. MNXR22346_i, EC 3.1.2.-
   H2O + 3-[(3aS,4S,5R,7aS)-5-hydroxy-7a-methyl-1-oxo-octahydro-1H-inden-4-yl]-3-oxopropanoyl-CoA ⇌ H(+) + 3-[(3aS,4S,5R,7aS)-5-hydroxy-7a-methyl-1-oxo-octahydro-1H-indene-4-carboxylate + acetyl-CoA(4-)  (intracellular)

695. MNXR63950_i, EC 2.3.1.16, 2.3.1.n11
   CoA + 3-oxo-5,6-dehydrosuberyl-CoA ⇌ acetyl-CoA(4-) + 2,3-dehydroadipyl-CoA  (intracellular)
   Genes: MetaCyc_GCZN_3837_MONOMER

696. MNXR63951_i, EC 4.2.1.17
   H2O + 2,3-dehydroadipyl-CoA ⇌ 3-hydroxyadipyl-CoA  (intracellular)
   Genes: MetaCyc_GCZN_547_MONOMER or MetaCyc_GCZN_1066_MONOMER or MetaCyc_GCZN_1621_MONOMER or MetaCyc_GCZN_2025_MONOMER or MetaCyc_GCZN_2478_MONOMER or MetaCyc_GCZN_2554_MONOMER or MetaCyc_GCZN_2876_MONOMER or MetaCyc_GCZN_3121_MONOMER or MetaCyc_GCZN_3259_MONOMER or MetaCyc_GCZN_3364_MONOMER or MetaCyc_GCZN_3373_MONOMER or MetaCyc_GCZN_3790_MONOMER or MetaCyc_GCZN_3808_MONOMER or MetaCyc_GCZN_3813_MONOMER or MetaCyc_GCZN_3838_MONOMER or MetaCyc_GCZN_3844_MONOMER or MetaCyc_GCZN_3845_MONOMER or MetaCyc_GCZN_3859_MONOMER or MetaCyc_GCZN_4966_MONOMER or MetaCyc_GCZN_5016_MONOMER or MetaCyc_GCZN_5254_MONOMER or MetaCyc_GCZN_5309_MONOMER or MetaCyc_GCZN_6064_MONOMER or MetaCyc_GCZN_6315_MONOMER or MetaCyc_GCZN_6609_MONOMER or MetaCyc_GCZN_6912_MONOMER or MetaCyc_GCZN_7067_MONOMER or MetaCyc_GCZN_7111_MONOMER or MetaCyc_GCZN_7134_MONOMER or MetaCyc_GCZN_7141_MONOMER or MetaCyc_GCZN_7143_MONOMER or MetaCyc_GCZN_7147_MONOMER or MetaCyc_GCZN_7163_MONOMER or MetaCyc_GCZN_7211_MONOMER or MetaCyc_GCZN_7692_MONOMER or MetaCyc_GCZN_8325_MONOMER or MetaCyc_GCZN_8537_MONOMER